Fatty acid elongation in Gemmiger formicilis
Subsystem of 745368.0 (lanl/friendlyNets), a genome-scale metabolic model of Gemmiger formicilis. It holds 6 reactions and 1 gene.
The model file names no subsystems; reactions are grouped by the subsystem or pathway that their identifiers have in BiGG, VMH, KEGG or MetaCyc, so a group may be only a fragment of its pathway.

1. Hexanoyl-CoA:acetyl-CoA C-acyltransferase, EC 2.3.1.16
   Hexanoyl-CoA + Acetyl-CoA ⇌ 3-Oxooctanoyl-CoA + CoA  (cytosol)
   Genes: ACDE48_RS09545

2. Octanoyl-CoA:acetyl-CoA C-acyltransferase, EC 2.3.1.16
   Octanoyl-CoA + Acetyl-CoA ⇌ 3-Oxodecanoyl-CoA + CoA  (cytosol)
   Genes: ACDE48_RS09545 or ACDE48_RS09545

3. myristoyl-CoA:acetylCoA C-myristoyltransferase, EC 2.3.1.155, 2.3.1.16
   Myristoyl-CoA + Acetyl-CoA ⇌ 3-Oxopalmitoyl-CoA + CoA  (cytosol)
   Genes: ACDE48_RS09545

4. Decanoyl-CoA:acetyl-CoA C-acyltransferase, EC 2.3.1.16
   Decanoyl-CoA + Acetyl-CoA ⇌ 3-Oxododecanoyl-CoA + CoA  (cytosol)
   Genes: ACDE48_RS09545 or ACDE48_RS09545

5. butanoyl-CoA:acetyl-CoA C-butanoyltransferase, EC 2.3.1.16, 2.3.1.9
   Butyryl-CoA + Acetyl-CoA ⇌ 3-Oxohexanoyl-CoA + CoA  (cytosol)
   Genes: ACDE48_RS09545 or ACDE48_RS09545

6. Lauroyl-CoA:acetyl-CoA C-acyltransferase, EC 2.3.1.16
   Lauroyl-CoA + Acetyl-CoA ⇌ 3-Oxotetradecanoyl-CoA + CoA  (cytosol)
   Genes: ACDE48_RS09545 or ACDE48_RS09545